One subsystem of AGORA2 Enterococcus faecium E2620, a genome-scale metabolic model of Enterococcus faecium E2620, version 2.01: 5 reactions and 5 genes.

reaction | equation | compartment | EC | gene rule | PMID
Hydroxymethylglutaryl CoA synthase | CoA + H+ + Hydroxymethylglutaryl-CoA <-> Acetoacetyl-CoA + Acetyl-CoA + H2O | cytosol | 2.3.3.10 | OKI_RS09305 | -
Mevalonate Kinase (ATP) Cytosol | ATP + (R)-mevalonate -> (R)-5-phosphonatomevalonate(3-) + ADP + H+ | cytosol | - | OKI_RS16360 | -
Phosphomevalonate Kinase, Cytosol | (R)-5-phosphonatomevalonate(3-) + ATP -> (R)-5-Diphosphomevalonate + ADP | cytosol | - | OKI_RS16370 | -
Diphosphomevalonate Decarboxylase, Cytosol | (R)-5-Diphosphomevalonate + ATP -> ADP + CO2 + Isopentenyl diphosphate + phosphate | cytosol | - | OKI_RS16365 | -
Isopentenyl-Diphosphate D-Isomerase | Isopentenyl diphosphate <-> Dimethylallyl diphosphate | cytosol | 5.3.3.2 | OKI_RS16375 | -

Genes: OKI_RS16365, OKI_RS09305, OKI_RS16375, OKI_RS16360, OKI_RS16370

Subsystem: Squalene and cholesterol synthesis